KB1 (AGStecher/OMM12-Resource): mitochondrial NADPH production (yeast)
Organism: Enterococcus faecalis
33 reactions and 6 genes.

1. ATP:NAD+ 2'-phosphotransferase, EC 2.7.1.23
   ATP + NAD → H+ + ADP + NADP  (cytosol)
   Genes: QQR12843_1
   KEGG R00104; MetaNetX MNXR101882

2. ATP:NADH 2'-phosphotransferase, EC 2.7.1.86, 2.7.1.96
   ATP + NADH → H+ + ADP + NADPH  (cytosol)
   Genes: QQR11475_1
   KEGG R00105; MetaNetX MNXR106390

3. 2,5-dioxopentanoate:NADP+ 5-oxidoreductase, EC 1.2.1.3, 1.1.1.70
   H2O + NADP + 2,5-Dioxopentanoate ⇌ 2 H+ + 2-Oxoglutarate + NADPH  (cytosol)
   Genes: QQR11082_1 or QQR12626_1
   KEGG R00264; MetaNetX MNXR106443

4. Acetaldehyde:NAD+ oxidoreductase, EC 1.2.1.5
   H2O + NAD + Acetaldehyde → 2 H+ + NADH + Acetate  (cytosol)
   Genes: QQR11082_1 or QQR12626_1
   KEGG R00710; MetaNetX MNXR95749

5. Acetaldehyde:NADP+ oxidoreductase, EC 1.2.1.4
   H2O + NADP + Acetaldehyde → 2 H+ + NADPH + Acetate  (cytosol)
   Genes: QQR11082_1 or QQR12626_1
   KEGG R00711; MetaNetX MNXR95750

6. 3-aminopropanal:NAD+ oxidoreductase, EC 1.2.1.5
   2 H+ + NADH + beta-Alanine ⇌ H2O + NAD + 3-Aminopropanal  (cytosol)
   Genes: QQR11082_1 or QQR12626_1
   KEGG R00904; MetaNetX MNXR95748

7. D-Glyceraldehyde:NAD+ oxidoreductase, EC 1.2.1.3, 1.1.1.70
   H2O + NAD + D-Glyceraldehyde → 2 H+ + NADH + Glycerate  (cytosol)
   Genes: QQR11082_1 or QQR12626_1
   KEGG R01752; MetaNetX MNXR100310

8. 4-Aminobutyraldehyde:NAD+ oxidoreductase, EC 1.2.1.3, 1.1.1.70
   H2O + NADP + 4-Aminobutanal → 2 H+ + NADPH + GABA  (cytosol)
   Genes: QQR11082_1 or QQR12626_1
   KEGG R01986; MetaNetX MNXR94991

9. 4-aminobutanal:NAD+ 1-oxidoreductase, EC 1.2.1.19, 1.5.1.35
   H2O + NAD + 4-Aminobutanal → 2 H+ + NADH + GABA  (cytosol)
   Genes: QQR11082_1 or QQR12626_1
   KEGG R02549; MetaNetX MNXR95191

10. Indole-3-acetaldehyde:NAD+ oxidoreductase, EC 1.2.1.3, 1.1.1.70
   H2O + NAD + Indoleacetaldehyde ⇌ 2 H+ + NADH + Indoleacetate  (cytosol)
   Genes: QQR11082_1 or QQR12626_1
   KEGG R02678; MetaNetX MNXR95744

11. 2-Propyn-1-al:NAD+ oxidoreductase, EC 1.2.1.3, 1.1.1.70
   H2O + NAD + 2-Propyn-1-al ⇌ 2 H+ + NADH + Propynoate  (cytosol)
   Genes: QQR11082_1 or QQR12626_1
   KEGG R02940; MetaNetX MNXR107839

12. D-Glucuronolactone:NAD+ oxidoreductase, EC 1.2.1.3, 1.1.1.70
   2 H2O + NAD + Glucurone → 3 H+ + NADH + D-Glucarate  (cytosol)
   Genes: QQR11082_1 or QQR12626_1
   KEGG R02957; MetaNetX MNXR95753

13. 4-Trimethylammoniobutanal:NAD+ 1-oxidoreductase, EC 1.2.1.47
   H2O + NAD + 4-Trimethylammoniobutanal ⇌ 2 H+ + NADH + gamma-butyrobetaine  (cytosol)
   Genes: QQR11082_1 or QQR12626_1
   KEGG R03283; MetaNetX MNXR108074

14. 3,4-Dihydroxyphenylacetaldehyde:NAD+ oxidoreductase, EC 1.2.1.29
   H2O + NAD + Protocatechuatealdehyde ⇌ 2 H+ + NADH + Homoprotocatechuate  (cytosol)
   Genes: QQR11082_1 or QQR12626_1
   KEGG R03300; MetaNetX MNXR94831

15. (S)-Methylmalonate semialdehyde:NAD+ oxidoreductase, EC 1.2.1.3, 1.1.1.70
   H2O + NAD + 3-Oxo-2-methylpropanoate ⇌ 2 H+ + NADH + Methylmalonate  (cytosol)
   Genes: QQR11082_1 or QQR12626_1

16. Imidazole acetaldehyde:NAD+ oxidoreductase, EC 1.2.1.3, 1.1.1.70
   H2O + NAD + Imidazole acetaldehyde ⇌ 2 H+ + NADH + 4-Imidazoleacetate  (cytosol)
   Genes: QQR11082_1 or QQR12626_1
   KEGG R04065; MetaNetX MNXR95745

17. 3alpha,7alpha-Dihydroxy-5beta-cholestan-26-al:NAD+ oxidoreductase, EC 1.2.1.3, 1.1.1.70
   H2O + NAD + 3alpha,7alpha-Dihydroxy-5beta-cholestan-26-al ⇌ 2 H+ + NADH + 3alpha,7alpha-Dihydroxy-5beta-cholestanate  (cytosol)
   Genes: QQR11082_1 or QQR12626_1
   KEGG R04506; MetaNetX MNXR108934

18. 3,4-Dihydroxymandelaldehyde:NAD+ oxidoreductase, EC 1.2.1.5
   H2O + NAD + 3,4-Dihydroxymandelaldehyde ⇌ 2 H+ + NADH + Dihydroxymandelic acid  (cytosol)
   Genes: QQR11082_1 or QQR12626_1
   KEGG R04882; MetaNetX MNXR109188

19. 3-Methoxy-4-hydroxyphenylglycolaldehyde:NAD+ oxidoreductase, EC 1.2.1.5
   H2O + NAD + 3-Methoxy-4-hydroxyphenylglycolaldehyde ⇌ 2 H+ + NADH + Vanillylmandelic acid  (cytosol)
   Genes: QQR11082_1 or QQR12626_1
   KEGG R04891; MetaNetX MNXR109196

20. 5-Hydroxyindoleacetaldehyde:NAD+ oxidoreductase, EC 1.2.1.3, 1.1.1.70
   H2O + NAD + 5-Hydroxyindoleacetaldehyde ⇌ 2 H+ + NADH + 5-Hydroxyindoleacetate  (cytosol)
   Genes: QQR11082_1 or QQR12626_1
   KEGG R04903; MetaNetX MNXR109205

21. N4-Acetylaminobutanal:NAD+ oxidoreductase, EC 1.2.1.3, 1.1.1.70
   H2O + NAD + N4-Acetylaminobutanal ⇌ 2 H+ + NADH + 4-Acetamidobutanoate  (cytosol)
   Genes: QQR11082_1 or QQR12626_1
   KEGG R05050; MetaNetX MNXR101805

22. 6-Oxohexanoate:NADP oxidoreductase, EC 1.2.1.4
   H2O + NADP + 6-Oxohexanoate ⇌ 2 H+ + NADPH + Adipate  (cytosol)
   Genes: QQR11082_1 or QQR12626_1
   KEGG R05099; MetaNetX MNXR109317

23. Chloroacetaldehyde:NAD+ oxidoreductase, EC 1.2.1.3, 1.1.1.70
   H2O + NAD + 2-Chloroethanal ⇌ 2 H+ + NADH + Chloroacetic acid  (cytosol)
   Genes: QQR11082_1 or QQR12626_1
   KEGG R05286; MetaNetX MNXR109457

24. Aldehyde:NAD+ oxidoreductase, EC 1.2.1.3, 1.1.1.70
   H2O + NAD + Perillaldehyde ⇌ 2 H+ + NADH + Perillic acid  (cytosol)
   Genes: QQR11082_1 or QQR12626_1
   KEGG R06366; MetaNetX MNXR110183

25. NADH:ubiquinone oxidoreductase, EC 1.6.5.9
   H+ + NADH + Q → NAD + QH2  (cytosol)
   Genes: QQR12090_1 or QQR12511_1

26. 1-octanal dehydrogenase (NAD+), EC 1.2.1.3, 1.1.1.70
   H2O + NAD + octanal ⇌ 2 H+ + NADH + octanoate  (cytosol)
   Genes: QQR11082_1 or QQR12626_1
   MetaNetX MNXR95760

27. fatty aldehyde dehydrogenase, EC 1.2.1.3, 1.1.1.70
   H2O + NAD + 1-Octanal ⇌ 2 H+ + NADH + octanoate  (cytosol)
   Genes: QQR11082_1 or QQR12626_1

28. NAD kinase (GTP), EC 2.7.1.23
   NAD + GTP → H+ + NADP + GDP  (cytosol)
   Genes: QQR12843_1

29. NAD kinase (dATP), EC 2.7.1.23
   NAD + dATP → H+ + NADP + dADP  (cytosol)
   Genes: QQR12843_1

30. NAD kinase (dGTP), EC 2.7.1.23
   NAD + dGTP → H+ + NADP + dGDP  (cytosol)
   Genes: QQR12843_1

31. NAD kinase (dCTP), EC 2.7.1.23
   NAD + dCTP → H+ + NADP + dCDP  (cytosol)
   Genes: QQR12843_1

32. NAD kinase (dTTP), EC 2.7.1.23
   NAD + TTP → H+ + NADP + dTDP  (cytosol)
   Genes: QQR12843_1

33. 3-Butyn-1-al:NAD+ oxidoreductase, EC 1.2.1.3, 1.1.1.70
   H2O + NAD + 3-Butyn-1-al ⇌ 2 H+ + NADH + 3-Butynoate  (cytosol)
   Genes: QQR11082_1 or QQR12626_1

Genes: QQR12843_1, QQR11475_1, QQR11082_1, QQR12626_1, QQR12090_1, QQR12511_1